Membrane Lipid Metabolism in Corynebacterium pseudodiphtheriticum DSM 44287
Subsystem of EMBL GEMs Corynebacterium pseudodiphtheriticum DSM 44287, a genome-scale metabolic model of Corynebacterium pseudodiphtheriticum DSM 44287. It holds 29 reactions and 5 genes.
The model file names no subsystems; reactions are grouped by the subsystem or pathway that their identifiers have in BiGG, VMH, KEGG or MetaCyc, so a group may be only a fragment of its pathway.

reaction | equation | compartment | EC | gene rule | PMID
ACACT5r: Acetyl-CoA C-acyltransferase (decanoyl-CoA) (r) | 3-Oxododecanoyl-CoA + Coenzyme A -> Acetyl-CoA + Decanoyl-CoA (n-C10:0CoA) | cytosol | 2.3.1.9 | WP_027017382.1 | -
ACACT1r: Acetyl-CoA C-acetyltransferase | 2 Acetyl-CoA <-> Acetoacetyl-CoA + Coenzyme A | cytosol | 2.3.1.9 | WP_023018263.1 or WP_027017382.1 or WP_051619252.1 | -
KAT1: 3-ketoacyl-CoA thiolase | Acetoacetyl-CoA + Coenzyme A -> 2 Acetyl-CoA | cytosol | 2.3.1.9 | WP_027017382.1 | -
ACACT2r: Acetyl-CoA C-acyltransferase (butanoyl-CoA) (r) | Acetyl-CoA + Butanoyl-CoA <-> 3-Oxohexanoyl-CoA + Coenzyme A | cytosol | 2.3.1.9 | WP_027017382.1 or WP_051619252.1 | -
HACD2: 3-hydroxyacyl-CoA dehydrogenase (3-oxohexanoyl-CoA) | 3-Oxohexanoyl-CoA + H+ + Nicotinamide adenine dinucleotide - reduced <-> (S)-3-Hydroxyhexanoyl-CoA + Nicotinamide adenine dinucleotide | cytosol | 1.1.1.35 | WP_023018264.1 | -
ECOAH2: 3-hydroxyacyl-CoA dehydratase (3-hydroxyhexanoyl-CoA) | (S)-3-Hydroxyhexanoyl-CoA <-> H2O + Trans-Hex-2-enoyl-CoA | cytosol | 4.2.1.74 | WP_024272670.1 | -
ACOAD2f: Acyl-CoA dehydrogenase (hexanoyl-CoA) | Flavin adenine dinucleotide oxidized + Hexanoyl-CoA (n-C6:0CoA) <-> Flavin adenine dinucleotide reduced + Trans-Hex-2-enoyl-CoA | cytosol | 1.3.99.3 | - | -
ACACT3r: Acetyl-CoA C-acyltransferase (hexanoyl-CoA) (r) | Acetyl-CoA + Hexanoyl-CoA (n-C6:0CoA) <-> 3-Oxooctanoyl-CoA + Coenzyme A | cytosol | 2.3.1.9 | WP_027017382.1 | -
HACD3: 3-hydroxyacyl-CoA dehydrogenase (3-oxooctanoyl-CoA) | 3-Oxooctanoyl-CoA + H+ + Nicotinamide adenine dinucleotide - reduced <-> (S)-3-Hydroxyoctanoyl-CoA + Nicotinamide adenine dinucleotide | cytosol | 1.1.1.35 | WP_023018264.1 | -
ECOAH3: 3-hydroxyacyl-CoA dehydratase (3-hydroxyoctanoyl-CoA) | (S)-3-Hydroxyoctanoyl-CoA <-> H2O + Trans-Oct-2-enoyl-CoA | cytosol | 4.2.1.74 | WP_024272670.1 | -
ACOAD3f: Acyl-CoA dehydrogenase (octanoyl-CoA) | Flavin adenine dinucleotide oxidized + Octanoyl-CoA (n-C8:0CoA) <-> Flavin adenine dinucleotide reduced + Trans-Oct-2-enoyl-CoA | cytosol | 1.3.99.3 | - | -
ACACT4r: Acetyl-CoA C-acyltransferase (octanoyl-CoA) (r) | Acetyl-CoA + Octanoyl-CoA (n-C8:0CoA) <-> 3-Oxodecanoyl-CoA + Coenzyme A | cytosol | 2.3.1.9 | WP_027017382.1 | -
HACD4: 3-hydroxyacyl-CoA dehydrogenase (3-oxodecanoyl-CoA) | 3-Oxodecanoyl-CoA + H+ + Nicotinamide adenine dinucleotide - reduced <-> (S)-3-Hydroxydecanoyl-CoA + Nicotinamide adenine dinucleotide | cytosol | 1.1.1.35 | WP_023018264.1 | -
ECOAH4: 3-hydroxyacyl-CoA dehydratase (3-hydroxydecanoyl-CoA) | (S)-3-Hydroxydecanoyl-CoA <-> Trans-Dec-2-enoyl-CoA + H2O | cytosol | 4.2.1.74 | WP_024272670.1 | -
ACOAD4f: Acyl-CoA dehydrogenase (decanoyl-CoA) | Decanoyl-CoA (n-C10:0CoA) + Flavin adenine dinucleotide oxidized <-> Trans-Dec-2-enoyl-CoA + Flavin adenine dinucleotide reduced | cytosol | 1.3.99.3 | - | -
ACACT6r: Acetyl-CoA C-acyltransferase (dodecanoyl-CoA) (r) | Acetyl-CoA + Dodecanoyl-CoA (n-C12:0CoA) <-> 3-Oxotetradecanoyl-CoA + Coenzyme A | cytosol | 2.3.1.9 | WP_027017382.1 | -
HACD6: 3-hydroxyacyl-CoA dehydrogenase (3-oxotetradecanoyl-CoA) | 3-Oxotetradecanoyl-CoA + H+ + Nicotinamide adenine dinucleotide - reduced <-> (S)-3-Hydroxytetradecanoyl-CoA + Nicotinamide adenine dinucleotide | cytosol | 1.1.1.35 | WP_023018264.1 | -
ECOAH6: 3-hydroxyacyl-CoA dehydratase (3-hydroxytetradecanoyl-CoA) | (S)-3-Hydroxytetradecanoyl-CoA <-> H2O + Trans-Tetradec-2-enoyl-CoA | cytosol | 4.2.1.74 | WP_024272670.1 | -
ACOAD6f: Acyl-CoA dehydrogenase (tetradecanoyl-CoA) | Flavin adenine dinucleotide oxidized + Tetradecanoyl-CoA (n-C14:0CoA) <-> Flavin adenine dinucleotide reduced + Trans-Tetradec-2-enoyl-CoA | cytosol | 1.3.99.3 | - | -
ACACT7r: Acetyl-CoA C-acyltransferase (tetradecanoyl-CoA) (r) | Acetyl-CoA + Tetradecanoyl-CoA (n-C14:0CoA) <-> 3-Oxohexadecanoyl-CoA + Coenzyme A | cytosol | 2.3.1.9 | WP_027017382.1 | -
HACD7: 3-hydroxyacyl-CoA dehydrogenase (3-oxohexadecanoyl-CoA) | 3-Oxohexadecanoyl-CoA + H+ + Nicotinamide adenine dinucleotide - reduced <-> (S)-3-Hydroxyhexadecanoyl-CoA + Nicotinamide adenine dinucleotide | cytosol | 1.1.1.35 | WP_023018264.1 | -
ECOAH7: 3-hydroxyacyl-CoA dehydratase (3-hydroxyhexadecanoyl-CoA) | (S)-3-Hydroxyhexadecanoyl-CoA <-> H2O + Trans-Hexadec-2-enoyl-CoA | cytosol | 4.2.1.74 | WP_024272670.1 | -
ACOAD7f: Acyl-CoA dehydrogenase (hexadecanoyl-CoA) | Flavin adenine dinucleotide oxidized + Palmitoyl-CoA (n-C16:0CoA) <-> Flavin adenine dinucleotide reduced + Trans-Hexadec-2-enoyl-CoA | cytosol | 1.3.99.3 | - | -
ACACT8r: Acetyl-CoA acyltransferase (hexadecanoyl-CoA), (r) | 3-Oxooctadecanoyl-CoA + Coenzyme A <-> Acetyl-CoA + Palmitoyl-CoA (n-C16:0CoA) | cytosol | - | WP_027017382.1 | -
ACOAD1f: Acyl-CoA dehydrogenase (butanoyl-CoA) | Butanoyl-CoA + Flavin adenine dinucleotide oxidized <-> Crotonoyl-CoA + Flavin adenine dinucleotide reduced | cytosol | 1.3.99.3 | - | -
ECOAH1: 3-hydroxyacyl-CoA dehydratase (3-hydroxybutanoyl-CoA) | (S)-3-Hydroxybutanoyl-CoA <-> Crotonoyl-CoA + H2O | cytosol | 4.2.1.55 | WP_024272670.1 | -
ACOAD5f: Acyl-CoA dehydrogenase (dodecanoyl-CoA) | Dodecanoyl-CoA (n-C12:0CoA) + Flavin adenine dinucleotide oxidized -> Trans-Dodec-2-enoyl-CoA + Flavin adenine dinucleotide reduced | cytosol | 1.3.99.3 | - | -
ECOAH5: 3-hydroxyacyl-CoA dehydratase (3-hydroxydodecanoyl-CoA) | (S)-3-Hydroxydodecanoyl-CoA <-> Trans-Dodec-2-enoyl-CoA + H2O | cytosol | 4.2.1.74 | WP_024272670.1 | -
HACD5: 3-hydroxyacyl-CoA dehydrogenase (3-oxododecanoyl-CoA) | 3-Oxododecanoyl-CoA + H+ + Nicotinamide adenine dinucleotide - reduced <-> (S)-3-Hydroxydodecanoyl-CoA + Nicotinamide adenine dinucleotide | cytosol | 1.1.1.35 | WP_023018264.1 | -